AGORA2 Escherichia coli 2722950: Phenylalanine metabolism
Organism: Escherichia coli 2722950
34 reactions and 39 genes.

reaction | equation | compartment | EC | gene rule | PMID
3HCINNMH: 3-hydroxycinnamate hydroxylase | 3-hydroxycinnamic acid + H+ + NADH + O2 => 2,3-dihydroxicinnamic acid + H2O + NAD+ | cytosol | 1.14.13.- | EC2722950_RS03190 | -
DHCINDO: 2,3-dihydroxycinnamate 1,2-dioxygenase | 2,3-dihydroxicinnamic acid + O2 => H+ + 2-hydroxy-6-ketononatrienedioate | cytosol | 1.13.11.16 | EC2722950_RS03195 | -
HKNTDH: 2-hydroxy-6-ketononotrienedioate hydrolase | H2O + 2-hydroxy-6-ketononatrienedioate => Fumarate + H+ + 2-Oxopent-4-enoate | cytosol | 3.7.1.14 | EC2722950_RS03200 | -
OP4ENH: 2-oxopent-4-enoate hydratase | H2O + 2-Oxopent-4-enoate => 4-Hydroxy-2-oxopentanoate | cytosol | 4.2.1.80 | WP_001737870.1 or EC2722950_RS03205 | -
HOPNTAL: 4-hydroxy-2-oxopentanoate aldolase | 4-Hydroxy-2-oxopentanoate => Acetaldehyde + Pyruvate | cytosol | 4.1.3.39 | (EC2722950_RS03215 or WP_001013499.1) or (WP_001013499.1 or EC2722950_RS03215) | -
3HPPPNH: 3-(3-hydroxy-phenyl)propionate hydroxylase | 3-(3-hydroxy-phenyl)propionate + H+ + NADH + O2 => 3-(2,3-Dihydroxyphenyl)propanoate + H2O + NAD+ | cytosol | 1.14.13.- | EC2722950_RS03190 | -
HPPPNDO: 2,3-dihydroxypheylpropionate 1,2-dioxygenase | 3-(2,3-Dihydroxyphenyl)propanoate + O2 => H+ + 2-Hydroxy-6-oxonona-2,4-diene-1,9-dioate | cytosol | 1.13.11.16 | EC2722950_RS03195 | -
HKNDDH: 2-hydroxy-6-ketonona-2,4-dienedioic acid hydrolase | H2O + 2-Hydroxy-6-oxonona-2,4-diene-1,9-dioate => H+ + 2-Oxopent-4-enoate + Succinate | cytosol | 3.7.1.- | EC2722950_RS03200 | -
CINNDO: Cinnamate dioxygenase | trans-Cinnamate + H+ + NADH + O2 => cis-3-(3-carboxyethenyl)-3,5-cyclohexadiene-1,2-diol + NAD+ | cytosol | 1.14.12.19, 1.14.12.- | EC2722950_RS14800 or EC2722950_RS14805 | -
DHCIND: 2,3-dihydroxycinnamate dehydrogenase | cis-3-(3-carboxyethenyl)-3,5-cyclohexadiene-1,2-diol + NAD+ => 2,3-dihydroxicinnamic acid + H+ + NADH | cytosol | 1.3.1.87 | EC2722950_RS14815 | -
DDPA: 3-deoxy-D-arabino-heptulosonate 7-phosphate synthetase | D-Erythrose 4-phosphate + H2O + Phosphoenolpyruvate => 2-Dehydro-3-deoxy-D-arabino-heptonate 7-phosphate + phosphate | cytosol | 4.1.2.15 | unknown gene and (EC2722950_RS10350 or EC2722950_RS15155 or EC2722950_RS05540) and unknown gene | -
DHQS: 3-dehydroquinate synthase | 2-Dehydro-3-deoxy-D-arabino-heptonate 7-phosphate => 3-Dehydroquinate + phosphate | cytosol | 4.2.3.4 | EC2722950_RS19740 or WP_001414104.1 | -
DHQTi: 3-dehydroquinate dehydratase, irreversible | 3-Dehydroquinate => 3-Dehydroshikimate + H2O | cytosol | 4.2.1.10 | EC2722950_RS10285 | -
SHK3Dr: shikimate dehydrogenase | 3-Dehydroshikimate + H+ + NADPH <=> NADP+ + Shikimate | cytosol | 1.1.1.25 | EC2722950_RS19190 or EC2722950_RS10280 or WP_000451243.1 or WP_000383469.1 | -
SHK3OR: shikimate:NAD+ 3-oxidoreductase | NAD+ + Shikimate <=> 3-Dehydroshikimate + H+ + NADH | cytosol | - | WP_000383469.1 | -
SHKK: shikimate kinase | ATP + Shikimate => ADP + H+ + Shikimate 5-phosphate | cytosol | 2.7.1.71 | 1116121.3.3909_1.peg | -
PSCVT: 3-phosphoshikimate 1-carboxyvinyltransferase | Phosphoenolpyruvate + Shikimate 5-phosphate <=> 5-O-(1-Carboxyvinyl)-3-phosphoshikimate + phosphate | cytosol | 2.5.1.19 | 1116121.3.1227_6.peg | -
CHORS: chorismate synthase | 5-O-(1-Carboxyvinyl)-3-phosphoshikimate => chorismate + phosphate | cytosol | 4.2.3.5 | 1116121.3.2780.peg | -
CHORM: chorismate mutase | chorismate => Prephenate | cytosol | 5.4.99.5 | 1116121.3.2979_10_13.peg or 1116121.3.2980_10_23.peg or 1116121.3.724_10.peg | -
LAGAT: L-arogenate aminotransferase | L-Arogenate + 2-Oxoglutarate <=> L-glutamate + Prephenate | cytosol | - | EC2722950_RS18155 or WP_001414005.1 | -
PHETA1: Phenylalanine Transaminase | 2-Oxoglutarate + L-phenylalanine <=> L-glutamate + keto-phenylpyruvate | cytosol | 2.6.1.1, 2.6.1.42, 2.6.1.5, 2.6.1.57, 2.6.1.58, 2.6.1.9 | 1116121.3.1247_21.peg or 1116121.3.2456_20.peg or 1116121.3.4582_16.peg | -
PPOR: Phenylpyruvate:Oxygen Oxidoreductase (Hydroxylating, Decarboxylating) | O2 + keto-phenylpyruvate => 2-Hydroxyphenylacetate + CO2 | cytosol | 1.13.11.27 | (EC2722950_RS24105 or EC2722950_RS25305) or (EC2722950_RS25305 or EC2722950_RS24105) | -
LARGNAT: L-arogenate:2-oxoglutarate aminotransferase | L-Arogenate + Oxaloacetate <=> L-aspartate + Prephenate | cytosol | 2.6.1.57 | 1116121.3.1247_21.peg or 1116121.3.2456_20.peg or 1116121.3.4582_16.peg | -
PPNDH: prephenate dehydratase | H+ + Prephenate => CO2 + H2O + keto-phenylpyruvate | cytosol | 4.2.1.51 | 1116121.3.2979_10_13.peg | -
QUI3OR: L-quinate:NADP+ 3-oxidoreductase | NADP+ + Quinate <=> 3-Dehydroquinate + H+ + NADPH | cytosol | - | WP_000383469.1 | -
QUI5OR: Quinate:NAD+ 5-oxidoreductase | NAD+ + Quinate <=> 3-Dehydroquinate + H+ + NADH | cytosol | - | WP_000383469.1 | -
MELTOX: Melilotate 3-monooxygenase | H+ + Melilotate + NADH + O2 => 3-(2,3-Dihydroxyphenyl)propanoate + H2O + NAD+ | cytosol | 1.14.13.4 | EC2722950_RS03190 | -
PHYCBOXL: L-Phenylalanine Carboxy-Lyase | H+ + L-phenylalanine => CO2 + 2-phenylethanamine | cytosol | 4.1.1.28, 4.1.1.53 | WP_001005586.1 or EC2722950_RS22710 | -
PPPNDO: Phenylpropanoate Dioxygenase | H+ + NADH + O2 + Phenylpropanoate => cis-3-(3-carboxyethyl)-3,5-cyclohexadiene-1,2-diol + NAD+ | cytosol | 1.14.12.19 | EC2722950_RS14800 or EC2722950_RS14805 or (EC2722950_RS14810 and EC2722950_RS14820) | -
DHPPD: 2,3-dihydroxyphenylpropionate dehydrogenase | cis-3-(3-carboxyethyl)-3,5-cyclohexadiene-1,2-diol + NAD+ => 3-(2,3-Dihydroxyphenyl)propanoate + H+ + NADH | cytosol | 1.3.1.87 | EC2722950_RS14815 | -
r0545: Phenylacetaldehyde:NAD+ Oxidoreductase Phenylalanine Metabolism Styrene Degradation | H2O + NAD+ + phenylacetaldehyde => 2 H+ + NADH + phenylacetate | cytosol | 1.2.1.5 | EC2722950_RS08685 | -
PACCOAL: Phenylacetate Coenzyme A Ligase | ATP + CoA + phenylacetate => AMP + phenylacetyl-CoA(4-) + Diphosphate | cytosol | 6.2.1.30 | EC2722950_RS08750 | -
PHACOAO: predicted multicomponent oxygenase/reductase subunit for phenylacetic acid degradation | H2O + O2 + phenylacetyl-CoA(4-) => cis-dihydrodiol derivative of phenylacetyl-CoA | cytosol | 1.14.13.149 | - | -
KACOAT2: Beta-ketoadipyl-CoA thiolase | CoA + cis-dihydrodiol derivative of phenylacetyl-CoA + H2O => Acetyl-CoA + 3-hydroxyadipyl-CoA | cytosol | 2.3.1.16 | - | -

Genes: EC2722950_RS03190, 1116121.3.2979_10_13.peg, 1116121.3.2980_10_23.peg, 1116121.3.724_10.peg, 1116121.3.2780.peg, EC2722950_RS14800, EC2722950_RS14805, EC2722950_RS10350, EC2722950_RS15155, EC2722950_RS05540, EC2722950_RS14815, EC2722950_RS03195, EC2722950_RS19740, WP_001414104.1, EC2722950_RS10285, EC2722950_RS03200, EC2722950_RS03215, WP_001013499.1, EC2722950_RS18155, WP_001414005.1, 1116121.3.1247_21.peg, 1116121.3.2456_20.peg, 1116121.3.4582_16.peg, WP_001737870.1, EC2722950_RS03205, EC2722950_RS08750, WP_001005586.1, EC2722950_RS22710, EC2722950_RS24105, EC2722950_RS25305, EC2722950_RS14810, EC2722950_RS14820, 1116121.3.1227_6.peg, WP_000383469.1, EC2722950_RS19190, EC2722950_RS10280, WP_000451243.1, 1116121.3.3909_1.peg, EC2722950_RS08685